Chloroalkane and chloroalkene degradation in Lactiplantibacillus plantarum ZJ316
Subsystem of 1284663.3 (emmamglass/PATHGENN), a genome-scale metabolic model of Lactiplantibacillus plantarum ZJ316. It holds 7 reactions and 17 genes.
The model file names no subsystems; reactions are grouped by the subsystem or pathway that their identifiers have in BiGG, VMH, KEGG or MetaCyc, so a group may be only a fragment of its pathway.
The model names genes by KEGG entries, such as pmes:FX988_00712. These are probably homologs, not this organism's own genes.

1. cis-1,3-Dichloropropene chlorohydrolase, EC 3.8.1.5
   cis-1,3-Dichloropropene + H2O ⇌ H+ + Cl- + cis-3-Chloro-2-propene-1-ol  (cytosol)
   Genes: pmes:FX988_00712

2. 1,2-Dichloroethane halidohydrolase, EC 3.8.1.5
   Dutch liquid + H2O ⇌ 2-Chloroethanol + H+ + Cl-  (cytosol)
   Genes: pmes:FX988_00712

3. trans-1,3-Dichloropropene chlorohydrolase, EC 3.8.1.5
   trans-1,3-Dichloropropene + H2O ⇌ trans-3-Chloro-2-propene-1-ol + H+ + Cl-  (cytosol)
   Genes: pmes:FX988_00712

4. cis-3-Chloro-2-propene-1-ol:NAD+ oxidoreductase, EC 1.1.1.1
   cis-3-Chloro-2-propene-1-ol + NAD ⇌ cis-3-Chloroallyl aldehyde + NADH + H+  (cytosol)
   Genes: wei:EQG49_11970 or lpj:JDM1_0090 or lros:LROSL1_0248 or lpj:JDM1_1399 or lpl:lp_1665 or lps:LPST_C0068 or lpj:JDM1_2308 or reh:H16_B1699 or btm:MC28_2655 or lpl:lp_3662 or lpt:zj316_0295 or lpt:zj316_0522 or btro:FJR70_10400

5. rxn06890, EC 1.2.1.3
   H2O + cis-3-Chloroallyl aldehyde → cis-3-Chloroacrylic acid + 3 H+  (cytosol)
   Genes: bxe:Bxe_A0172

6. Chloroacetaldehyde:NAD+ oxidoreductase, EC 1.2.1.-, 1.2.1.3
   2-Chloroethanal + H2O + NAD ⇌ Chloroacetic acid + NADH + 2 H+  (cytosol)
   Genes: bxe:Bxe_A0172

7. Reduced Ferredoxin:Acetylene Oxidoreductase (Atp-Hydrolysing), EC 1.18.6.1
   Ethyne + H2O + ATP + H+ + Reducedferredoxin ⇌ Ethylene + ADP + Phosphate + Oxidizedferredoxin  (cytosol)
   Genes: cew:EKH84_20865 or cle:Clole_0452